KBase model GCF_000600005.1: Amino sugar and nucleotide sugar metabolism
Organism: Snodgrassella alvi wkB2
6 reactions and 6 genes.
The model file names no subsystems; reactions are grouped by the subsystem or pathway that their identifiers have in BiGG, VMH, KEGG or MetaCyc, so a group may be only a fragment of its pathway.

1. UDP-N-acetylmuramate:NADP+ oxidoreductase (rxn02285_c0), EC 1.1.1.158, 1.3.1.98
   NADP + UDP-MurNAc ⇌ NADPH + H+ + UDP-N-acetylglucosamine enolpyruvate  (cytosol)
   Genes: murB [SALWKB2_RS10365]
   KEGG R03192

2. Phosphoenolpyruvate:UDP-N-acetyl-D-glucosamine 1-carboxyvinyl-transferase (rxn00461_c0), EC 2.5.1.7
   UDP-N-acetylglucosamine + Phosphoenolpyruvate ⇌ Phosphate + UDP-N-acetylglucosamine enolpyruvate  (cytosol)
   Genes: murA [SALWKB2_RS01080]
   KEGG R00660

3. Acetyl-CoA:D-glucosamine-1-phosphate N-acetyltransferase (rxn03638_c0), EC 2.3.1.157
   Acetyl-CoA + D-Glucosamine1-phosphate → CoA + H+ + N-Acetyl-D-glucosamine1-phosphate  (cytosol)
   Genes: glmU [SALWKB2_RS09900]
   KEGG R05332

4. UTP:N-acetyl-alpha-D-glucosamine-1-phosphate uridylyltransferase (rxn00293_c0), EC 2.7.7.23
   UTP + N-Acetyl-D-glucosamine1-phosphate ⇌ PPi + UDP-N-acetylglucosamine  (cytosol)
   Genes: glmU [SALWKB2_RS09900]
   KEGG R00416

5. UDP-N-acetyl-D-glucosamine 4-epimerase (rxn00295_c0), EC 5.1.3.2, 5.1.3.7
   UDP-N-acetylglucosamine ⇌ UDP-N-acetyl-D-galactosamine  (cytosol)
   Genes: SALWKB2_RS01730 and galE [SALWKB2_RS11255]
   KEGG R00418

6. D-Glucosamine 1-phosphate 1,6-phosphomutase (rxn01485_c0), EC 5.4.2.10
   D-Glucosamine1-phosphate ⇌ D-Glucosamine phosphate  (cytosol)
   Genes: glmM [SALWKB2_RS08270]
   KEGG R02060